25571 (SBRG/Pseudomonas_putida_GEMs): Cell Envelope Biosynthesis, O antigen Biosynthesis
Organism: an organism or community that the file does not name
7 reactions and 9 genes.
The model file names no subsystems; reactions are grouped by the subsystem or pathway that their identifiers have in BiGG, VMH, KEGG or MetaCyc, so a group may be only a fragment of its pathway.

1. UDP D GlcNAc 4 6 dehydratase
   UDP-N-acetyl-D-glucosamine => H2O + UDP 2 acetamido 2 6 dideoxy D xylo 4 hexulose  (cytosol)
   Genes: PP_1805

2. UDP 2 acetamido 2 6 dideoxy D xylo 4 hexulose
   H+ + NADH + UDP 2 acetamido 2 6 dideoxy D xylo 4 hexulose => NAD+ + UDP 2 acetamido 2 deoxy D quinovose  (cytosol)
   Genes: PP_1803

3. UDP 2 acetamido 2 deoxy D quinovoseundecaprenylphosphate transferase
   Undecaprenyl phosphate + UDP 2 acetamido 2 deoxy D quinovose => UMP + Undecaprenyl diphospho 2 acetamido 2 deoxy D quinovose  (cytosol)
   Genes: PP_1804

4. O specific antigen B band Pputida transport via flipase
   Undecaprenyl diphospho 2 acetamido 2 deoxy D quinovose [cytosol] => Undecaprenyl diphospho 2 acetamido 2 deoxy D quinovose [compartment p]

5. Pseudomonas LPS O antigen ligase periplasm
   Lipopolysaccharide core Pputida + Undecaprenyl diphospho 2 acetamido 2 deoxy D quinovose => H+ + Lipopolysacharide LPS from P putida KT2440 + Undecaprenyl diphosphate  (compartment p)
   Genes: PP_4936

6. P putida exopolysacharide LPS transport via ABC system periplasm to extracellular
   ATP [cytosol] + H2O [cytosol] + Lipopolysacharide LPS from P putida KT2440 [compartment p] => ADP [cytosol] + H+ [cytosol] + Lipopolysacharide LPS from P putida KT2440 [extracellular space] + Phosphate [cytosol]
   Genes: PP_0954 and PP_0953 and PP_0955 and PP_0982 and PP_0983

7. UDP 2 acetamido 2 6 dideoxy D xylo 4 hexulose
   H+ + NADPH + UDP 2 acetamido 2 6 dideoxy D xylo 4 hexulose => NADP+ + UDP 2 acetamido 2 deoxy D quinovose  (cytosol)
   Genes: PP_1803